Pathway: Ubiquinone and other terpenoid-quinone biosynthesis - Bifidobacterium breve UCC2003
KEGG pathway bbru00130
Organism: Bifidobacterium breve UCC2003 (Prokaryotes > Bacteria > Actinomycetota > Bifidobacterium)
Derived from the reference map by orthology, which does not show that the pathway is active here.
Class: Metabolism > Metabolism of cofactors and vitamins

Reactions:
- 1,4-Dihydroxy-2-naphthoate + all-trans-Polyprenyl diphosphate => Demethylmenaquinol. all-trans-Polyprenyl diphosphate + 1,4-Dihydroxy-2-naphthoate <=> Demethylmenaquinol + Diphosphate + CO2 (R10757, EC 2.5.1.74). Catalysed by 1,4-dihydroxy-2-naphthoate polyprenyltransferase: menA (Bbr_1575).
